# Cardiolipin Biosynthesis CL(16:0/18:0/18:4(6Z,9Z,12Z,15Z)/18:0) (PW239843)

Organism: Homo sapiens
Category: Metabolic

## Summary
Cardiolipin (CL) is an important component of the inner mitochondrial membrane where it constitutes about 20% of the total lipid composition. It is essential for the optimal function of numerous enzymes that are involved in mitochondrial energy metabolism (Wikipedia). Cardiolipin biosynthesis occurs mainly in the mitochondria, but there also exists an alternative synthesis route for CDP-diacylglycerol that takes place in the endoplasmic reticulum. This second route may supplement this pathway. All membrane-localized enzymes are coloured dark green in the image. First, dihydroxyacetone phosphate (or glycerone phosphate) from glycolysis is used by the cytosolic enzyme glycerol-3-phosphate dehydrogenase [NAD(+)] to synthesize sn-glycerol 3-phosphate. Second, the mitochondrial outer membrane enzyme glycerol-3-phosphate acyltransferase esterifies an acyl-group to the sn-1 position of sn-glycerol 3-phosphate to form 1-acyl-sn-glycerol 3-phosphate (lysophosphatidic acid or LPA). Third, the enzyme 1-acyl-sn-glycerol-3-phosphate acyltransferase converts LPA into phosphatidic acid (PA or 1,2-diacyl-sn-glycerol 3-phosphate) by esterifying an acyl-group to the sn-2 position of the glycerol backbone. PA is then transferred to the inner mitochondrial membrane to continue cardiolipin synthesis. Fourth, magnesium-dependent phosphatidate cytidylyltransferase catalyzes the conversion of PA into CDP-diacylglycerol. Fifth, CDP-diacylglycerol--glycerol-3-phosphate 3-phosphatidyltransferase synthesizes phosphatidylglycerophosphate (PGP). Sixth, phosphatidylglycerophosphatase and protein-tyrosine phosphatase dephosphorylates PGP to form phosphatidylglycerol (PG). Last, cardiolipin synthase catalyzes the synthesis of cardiolipin by transferring a phosphatidyl group from a second CDP-diacylglycerol to PG. It requires a divalent metal cation cofactor.

## Reactions among these elements
1. Dihydroxyacetone phosphate + NADH => Glycerol 3-phosphate + NAD; enzyme: Glycerol-3-phosphate dehydrogenase [NAD(+)], cytoplasmic (GPD1)
2. LysoPA(16:0/0:0) + Stearoyl-CoA => PA(16:0/18:0) + Coenzyme A; enzyme: 1-Acyl-sn-glycerol-3-phosphate acyltransferase epsilon (AGPAT5)
3. Cytidine triphosphate + PA(16:0/18:0) => Pyrophosphate + CDP-DG(16:0/18:0); enzyme: Phosphatidate cytidylyltransferase 2 (CDS2)
4. CDP-DG(16:0/18:0) + Glycerol 3-phosphate => PGP(16:0/18:0) + Cytidine monophosphate; enzyme: CDP-diacylglycerol--glycerol-3-phosphate 3-phosphatidyltransferase, mitochondrial (PGS1)

## Proteins
Glycerol-3-phosphate dehydrogenase [NAD(+)], cytoplasmic (GPD1, P21695); 1-Acyl-sn-glycerol-3-phosphate acyltransferase epsilon (AGPAT5, Q9NUQ2); Phosphatidate cytidylyltransferase 2 (CDS2, O95674); CDP-diacylglycerol--glycerol-3-phosphate 3-phosphatidyltransferase, mitochondrial (PGS1, Q32NB8); Phosphatidylglycerophosphatase and protein-tyrosine phosphatase 1 (PTPMT1, Q8WUK0); Cardiolipin synthase (CRLS1, Q9UJA2); Glycerol-3-phosphate acyltransferase

## Genes in the diagram
GPAM

## Metabolites
CDP-DG(16:0/18:0); Coenzyme A; Cytidine monophosphate; Cytidine triphosphate; Dihydroxyacetone phosphate; Glycerol 3-phosphate; Hydrogen Ion; LysoPA(16:0/0:0); NAD; NADH; PA(16:0/18:0); PG(16:0/16:0); PGP(16:0/18:0); Phosphate; Pyrophosphate; Stearoyl-CoA; Water

## References
PMID 16678169, PMID 21173190, PMID 22409430, PMID 16460752